AGORA2 Escherichia coli DH1: Propanoate metabolism
Organism: Escherichia coli DH1
17 reactions and 31 genes.

reaction | equation | compartment | EC | gene rule | PMID
2-Hydroxybutyrate:NAD+ Oxidoreductase | 2-Hydroxybutyrate + NAD+ ⇌ 2-Oxobutanoate + H+ + NADH | cytosol | 1.1.1.27 | ECDH1ME8569_RS18545 | -
2-Oxobutanoate formate lyase | 2-Oxobutanoate + CoA → Formate + Propanoyl-CoA | cytosol | 2.3.1.54 | (ECDH1ME8569_RS15985 or ECDH1ME8569_RS20340 or ECDH1ME8569_RS04585 or ECDH1ME8569_RS04175) or ECDH1ME8569_RS15985 | -
2-Methylcitrate Synthase | H2O + Oxaloacetate + Propanoyl-CoA → 2-methylcitrate(3-) + CoA + H+ | cytosol | 2.3.3.5 | (ECDH1ME8569_RS01720 or WP_001285927.1) or ECDH1ME8569_RS20665 | -
2-methylcitrate dehydratase | 2-methylcitrate(3-) → (Z)-but-2-ene-1,2,3-tricarboxylate + H2O | cytosol | 4.2.1.79 | ECDH1ME8569_RS01725 or WP_001275859.1 | -
2-methylisocitrate dehydratase | (Z)-but-2-ene-1,2,3-tricarboxylate + H2O → (2S,3R)-3-hydroxybutane-1,2,3-tricarboxylate | cytosol | 4.2.1.99 | - | -
methylisocitrate lyase | (2S,3R)-3-hydroxybutane-1,2,3-tricarboxylate ⇌ Pyruvate + Succinate | cytosol | 4.1.3.30 | ECDH1ME8569_RS01715 or WP_000052188.1 | -
Malonyl CoA pyruvate carboxytransferase | Malonyl-CoA + Pyruvate ⇌ Acetyl-CoA + Oxaloacetate | cytosol | - | ECDH1ME8569_RS21890 | -
S 2 Methyl 3 oxopropanoyl CoA pyruvate carboxyltransferase | (S)-methylmalonyl-CoA(5-) + Pyruvate ⇌ Oxaloacetate + Propanoyl-CoA | cytosol | - | ECDH1ME8569_RS21890 | -
Propanoyl-CoA:acetyl-CoA C-acyltransferase | choloyl-CoA(4-) + Propanoyl-CoA ⇌ 3alpha,7alpha,12alpha-trihydroxy-24-oxo-5beta-cholestan-26-oyl-CoA(4-) + CoA | cytosol | - | ECDH1ME8569_RS01765 or WP_001335915.1 | -
Phosphate acetyltransferase | phosphate + Propanoyl-CoA → CoA + Propanoyl phosphate | cytosol | 2.3.1.8 | ECDH1ME8569_RS11865 or WP_000086722.1 | -
Propionate kinase | ADP + Propanoyl phosphate ⇌ ATP + Propionate | cytosol | 2.7.2.1 | (WP_000095707.1 or ECDH1ME8569_RS15990 or ECDH1ME8569_RS11860) or (WP_001295545.1 or ECDH1ME8569_RS15990) or (ECDH1ME8569_RS15990 or WP_001295545.1) | -
Acetate Coenzyme A Ligase (ADP-Forming) | ATP + CoA + Propionate → ADP + phosphate + Propanoyl-CoA | cytosol | 6.2.1.13 | ECDH1ME8569_RS01730 and (ECDH1ME8569_RS20965 or WP_000078242.1) | -
Acetyl Coenzyme A Synthase (Propionate) | ATP + CoA + Propionate → AMP + Propanoyl-CoA + Diphosphate | cytosol | 6.2.1.17 | ECDH1ME8569_RS01730 | -
3-Hydroxypropionate Dehydrogenase | 3-hydroxypropionate + NAD+ ⇌ H+ + 3-oxopropanoate + NADH | cytosol | 1.1.1.59 | ECDH1ME8569_RS07915 | -
3-Oxopropanoate:NADP+ oxidoreductase (decarboxylating, CoA-acetylating) | CoA + 3-oxopropanoate + NADP+ ⇌ H+ + Malonyl-CoA + NADPH | cytosol | - | WP_000799956.1 or ECDH1ME8569_RS17600 | -
Acetoacetyl Coenzyme A:Acetate Coa-Transferase | Acetoacetate + ATP + CoA → Acetoacetyl-CoA + AMP + Diphosphate | cytosol | 6.2.1.16 | unknown gene and (WP_001295492.1 or ECDH1ME8569_RS09295) | -
Methylmalonyl-CoA mutase | Succinyl-CoA ⇌ (R)-methylmalonyl-CoA(5-) | cytosol | 5.4.99.2 | ECDH1ME8569_RS14985 or WP_000073228.1 | -